AGORA2 Salmonella enterica subsp enterica serovar Typhimurium str STm9: Nucleotide interconversion
Organism: Salmonella enterica subsp enterica serovar Typhimurium str STm9
86 reactions and 70 genes.

1. 2,3-Cyclic UMP 3-nucleotidohydrolase (23PDE2), EC 3.1.4.16
   2,3-cyclic UMP(1-) + H2O -> 3-UMP(2-) + H+  (cytosol)
   Genes: B577_RS32785

2. 2,3-Cyclic CMP 3-nucleotidohydrolase (23PDE4), EC 3.1.4.16
   2,3-Cyclic CMP + H2O -> 3-cmp + H+  (cytosol)
   Genes: B577_RS32785

3. 2,3-Cyclic AMP 3-nucleotidohydrolase (23PDE7), EC 3.1.4.16
   2,3-Cyclic AMP + H2O -> 3-AMP(2-) + H+  (cytosol)
   Genes: B577_RS32785

4. 2,3-Cyclic GMP 3-nucleotidohydrolase (23PDE9), EC 3.1.4.16
   2,3-Cyclic GMP + H2O -> 3-GMP + H+  (cytosol)
   Genes: B577_RS32785

5. Adenylate Kinase (ADK1), EC 2.7.4.3
   AMP + ATP <-> 2 ADP  (cytosol)
   Genes: 1218149.3.465_17.peg

6. Adentylate Kinase (GTP) (ADK3), EC 2.7.4.10, 2.7.4.4
   AMP + GTP <-> ADP + GDP  (cytosol)
   Genes: 1218149.3.465_17.peg

7. Adenylate Cyclase (ADNCYC), EC 4.6.1.1
   ATP -> 3,5-cyclic AMP(1-) + Diphosphate  (cytosol)
   Genes: (B577_RS42725 or WP_000281718.1 or B577_RS40810) or (B577_RS40810 or B577_RS42725 or WP_000281718.1)

8. 3, 5-Cyclic-Nucleotide Phosphodiesterase (PDE1), EC 3.1.4.17, 3.1.4.53
   3,5-cyclic AMP(1-) + H2O -> AMP + H+  (cytosol)
   Genes: B577_RS40715

9. ADPribose Diphosphatase (ADPRDP), EC 3.6.1.13
   ADPribose + H2O -> AMP + 2 H+ + alpha-D-Ribose 5-phosphate  (cytosol)
   Genes: B577_RS40725

10. AMP nucleosidase (AMPN), EC 3.2.2.4
   AMP + H2O -> Adenine + alpha-D-Ribose 5-phosphate  (cytosol)
   Genes: B577_RS48225 or WP_000428191.1

11. Purine-Nucleoside Phosphorylase (Adenosine) (PUNP1), EC 2.4.2.1
   Adenosine + phosphate <-> Adenine + alpha-D-Ribose 1-phosphate  (cytosol)
   Genes: B577_RS33575 or B577_RS37715 or (WP_000224870.1 or WP_001119761.1)

12. Purine-Nucleoside Phosphorylase (Xanthosine) (PUNP7), EC 2.4.2.-, 2.4.2.1
   phosphate + xanthosine <-> alpha-D-Ribose 1-phosphate + Xanthine  (cytosol)
   Genes: B577_RS33575 or B577_RS37715 or (WP_000224870.1 or WP_001119761.1)

13. Ap4A hydrolase (AP4AH), EC 3.6.1.41
   P(1),P(4)-bis(5-adenosyl) tetraphosphate(4-) + H2O -> 2 ADP + 2 H+  (cytosol)
   Genes: B577_RS43405

14. 3, 5-Bisphosphate Nucleotidase (BPNT), EC 3.1.3.7, 3.1.3.97
   H2O + adenosine 3,5-bismonophosphate(4-) -> AMP + phosphate  (cytosol)
   Genes: B577_RS32790 or WP_001241924.1

15. 3,5-Cyclic-nucleotide 5-nucleotidohydrolase (CNNH)
   3,5-Cyclic nucleotide + H2O <-> Nucleoside 5-phosphate  (cytosol)
   Genes: B577_RS40715

16. ATPcytidine 5-Phosphotransferase (CYTDK1), EC 2.7.1.213, 2.7.1.48
   ATP + Cytidine -> ADP + CMP + H+  (cytosol)
   Genes: B577_RS48780 or WP_000132082.1 or (WP_000806780.1 or B577_RS41460)

17. cytidine kinase (GTP) (CYTDK2), EC 2.7.1.213, 2.7.1.48
   Cytidine + GTP -> CMP + GDP + H+  (cytosol)
   Genes: B577_RS48780 or WP_000132082.1 or (B577_RS41460 or WP_000806780.1)

18. Cytidylate Kinase (CMP) (CYTK1), EC 2.7.4.14, 2.7.4.25
   ATP + CMP <-> ADP + CDP  (cytosol)
   Genes: WP_000125006.1 or B577_RS49440

19. adenylate kinase (CTP) (ADK5)
   AMP + CTP <-> ADP + CDP  (cytosol)
   Genes: 1218149.3.465_17.peg

20. Nucleoside-Diphosphate Kinase (ATP:CDP) (NDPK3), EC 2.7.4.6
   ATP + CDP <-> ADP + CTP  (cytosol)
   Genes: B577_RS38845 or WP_000963846.1

21. dCTP deaminase (DCTPD2), EC 3.5.4.13
   CTP + H2O + H+ -> Ammonium + UTP  (cytosol)
   Genes: B577_RS48775 or WP_001234783.1

22. CTP Synthase (NH3) (CTPS1), EC 6.3.4.2
   ATP + Ammonium + UTP -> ADP + CTP + 2 H+ + phosphate  (cytosol)
   Genes: B577_RS41585 or (B577_RS41245 or WP_000207654.1)

23. ribonucleoside-triphosphate reductase (CTP) (RNTR3), EC 1.17.4.2
   CTP + Reduced thioredoxin -> dCTP + H2O + Oxidized thioredoxin  (cytosol)
   Genes: B577_RS33020

24. adenylate kinase (dCTP) (ADK8)
   AMP + dCTP <-> ADP + dCDP  (cytosol)
   Genes: 1218149.3.465_17.peg

25. Cytidylate Kinase (dCMP) (CYTK2), EC 2.7.4.13, 2.7.4.14, 2.7.4.25
   ATP + dCMP <-> ADP + dCDP  (cytosol)
   Genes: B577_RS49440 or WP_000125006.1

26. Nucleoside-Diphosphate Kinase (ATP:dCDP) (NDPK7), EC 2.7.4.6
   ATP + dCDP <-> ADP + dCTP  (cytosol)
   Genes: B577_RS38845 or WP_000963846.1

27. dCTP deaminase (DCTPD), EC 3.5.4.13
   dCTP + H2O + H+ -> dUTP + Ammonium  (cytosol)
   Genes: WP_001234783.1 or B577_RS48775

28. adenylate kinase (dUTP) (ADK11)
   AMP + dUTP <-> ADP + dUDP  (cytosol)
   Genes: 1218149.3.465_17.peg

29. Nucleoside-Diphosphate Kinase (ATP:dUDP) (NDPK6), EC 2.7.4.6
   ATP + dUDP <-> ADP + dUTP  (cytosol)
   Genes: B577_RS38845 or WP_000963846.1

30. ATP:dUMP Phosphotransferase (URIDK3), EC 3.2.1.18
   ATP + dUMP <-> ADP + dUDP  (cytosol)
   Genes: B577_RS46810 or WP_000046969.1

31. UTPcytidine 5-phosphotransferase (CYTDK4), EC 2.7.1.48
   Cytidine + UTP -> CMP + H+ + UDP  (cytosol)
   Genes: B577_RS48780 or WP_000132082.1 or (WP_000806780.1 or B577_RS41460)

32. Nucleoside-Diphosphate Kinase (ATP:UDP) (NDPK2), EC 2.7.4.6
   ATP + UDP <-> ADP + UTP  (cytosol)
   Genes: 1218149.3.2557_16.peg

33. ribonucleoside-triphosphate reductase (UTP) (RNTR4), EC 1.17.4.2
   Reduced thioredoxin + UTP -> dUTP + H2O + Oxidized thioredoxin  (cytosol)
   Genes: B577_RS33020

34. Uridine triphosphate:AMP phosphotransferase (UTPATPT), EC 2.7.4.10
   AMP + UTP <-> ADP + UDP  (cytosol)
   Genes: 1218149.3.465_17.peg

35. Ribonucleoside-Diphosphate Reductase (CDP) (RNDR3), EC 1.17.4.1
   CDP + Reduced thioredoxin -> dCDP + H2O + Oxidized thioredoxin  (cytosol)
   Genes: B577_RS38445 or (B577_RS42310 and B577_RS42320 and B577_RS42315) or B577_RS38450

36. Deoxyguanylate Kinase (dGMP:ATP) (DGK1), EC 2.7.4.12, 2.7.4.13, 2.7.4.8
   ATP + dGMP <-> ADP + dGDP  (cytosol)
   Genes: (WP_000046969.1 or B577_RS46810) or (WP_000046969.1 or B577_RS46810)

37. adenylate kinase (dGTP) (ADK9)
   AMP + dGTP <-> ADP + dGDP  (cytosol)
   Genes: 1218149.3.465_17.peg

38. Nucleoside-Diphosphate Kinase (ATP:dGDP) (NDPK5), EC 2.7.4.6
   ATP + dGDP <-> ADP + dGTP  (cytosol)
   Genes: B577_RS38845 or WP_000963846.1

39. Nucleoside triphosphate tripolyhydrolase (NTPTP1), EC 3.1.5.1
   dGTP + H2O -> Deoxyguanosine + triphosphate(5-)  (cytosol)
   Genes: WP_000146443.1

40. adenylate kinase (Inorganic triphosphate) (ADK2), EC 2.7.4.3
   AMP + triphosphate(5-) <-> ADP + Diphosphate  (cytosol)
   Genes: B577_RS51275 or WP_001220237.1 or B577_RS36215

41. Deoxyuridine Kinase (ATP:Deoxyuridine) (DURIK1), EC 2.7.1.145, 2.7.1.21
   ATP + Deoxyuridine -> ADP + dUMP + H+  (cytosol)
   Genes: (B577_RS28880 or WP_000068097.1) or WP_001173663.1

42. Thymidylate Synthase (TMDS), EC 2.1.1.45
   dUMP + 5,10-Methylenetetrahydrofolate -> 7,8-Dihydrofolate + dTMP  (cytosol)
   Genes: 1218149.3.2935_20.peg

43. DTMP Kinase (DTMPK), EC 2.7.4.12, 2.7.4.13, 2.7.4.9
   ATP + dTMP -> ADP + dTDP  (cytosol)
   Genes: WP_000535399.1 or B577_RS44785

44. adenylate kinase (dTTP) (ADK10)
   AMP + dTTP <-> ADP + dTDP  (cytosol)
   Genes: 1218149.3.465_17.peg

45. Nucleoside-Diphosphate Kinase (ATP:dTDP) (NDPK4), EC 2.7.4.6
   ATP + dTDP <-> ADP + dTTP  (cytosol)
   Genes: B577_RS38845 or WP_000963846.1

46. Deoxyuridine Phosphorylase (DURIPP), EC 2.4.2.1, 2.4.2.2, 2.4.2.3, 2.4.2.4
   Deoxyuridine + phosphate <-> 2-Deoxy-D-ribose 1-phosphate + uracil  (cytosol)
   Genes: B577_RS33575 or (WP_001119761.1 or WP_000224870.1)

47. guanosine-5-triphosphate,3-diphosphate diphosphatase (GTPDPDP), EC 3.6.1.40
   Guanosine 3-diphosphate 5-triphosphate + H2O -> H+ + phosphate + Guanosine 3,5-bis(diphosphate)  (cytosol)
   Genes: B577_RS42600 or WP_001089447.1

48. guanosine-3,5-bis(diphosphate) 3-diphosphatase (PPGPPDP), EC 3.1.7.2
   H2O + Guanosine 3,5-bis(diphosphate) -> GDP + Diphosphate  (cytosol)
   Genes: B577_RS46800 or B577_RS41565

49. GTP:GTP guanylyltransferase (GTPGT)
   2 GTP + H+ <-> Bis(5-guanosyl) tetraphosphate/GppppG + Diphosphate  (cytosol)
   Genes: WP_000353754.1

50. Inosine hydrolase (INSH), EC 3.2.2.8
   H2O + Inosine -> Hypoxanthine + D-ribose  (cytosol)
   Genes: B577_RS33965

51. Nucleoside-Diphosphate Kinase (ATP:GDP) (NDPK1), EC 2.7.4.6
   ATP + GDP <-> ADP + GTP  (cytosol)
   Genes: B577_RS38845 or WP_000963846.1

52. Nucleoside-Diphosphate Kinase (ATP:DIDP) (NDPK10), EC 2.7.4.6
   ATP + dIDP <-> ADP + dITP(4-)  (cytosol)
   Genes: WP_000963846.1

53. ATP:nucleoside-phosphate phosphotransferase (NPPH)
   ATP + Nucleoside phosphate <-> ADP + Nucleoside diphosphate  (cytosol)
   Genes: WP_000046969.1 or B577_RS46810

54. 5-Nucleotidase (dAMP) (NTD6), EC 3.1.3.5, 3.1.3.89
   dAMP(2-) + H2O -> 2-deoxyadenosine + phosphate  (cytosol)
   Genes: B577_RS33885 or B577_RS34355 or B577_RS36185

55. Deoxyadenosine Deaminase (DADA), EC 3.5.4.4
   2-deoxyadenosine + H2O + H+ -> Deoxyinosine + Ammonium  (cytosol)
   Genes: B577_RS30725 or WP_000565569.1

56. 5-Nucleotidase (AMP) (NTD7), EC 3.1.3.5
   AMP + H2O -> Adenosine + phosphate  (cytosol)
   Genes: B577_RS34355 or B577_RS33885 or B577_RS36185

57. Adenosine Kinase (ADNK1), EC 2.7.1.20, 2.7.1.74
   Adenosine + ATP -> ADP + AMP + H+  (cytosol)
   Genes: WP_001270913.1 or B577_RS43665

58. 5-Nucleotidase (dGMP) (NTD8), EC 3.1.3.5, 3.1.3.89
   dGMP + H2O -> Deoxyguanosine + phosphate  (cytosol)
   Genes: B577_RS36185 or B577_RS34355 or B577_RS33885

59. 3, 5-Cyclic-Nucleotide Phosphodiesterase (PDE4), EC 3.1.4.17, 3.1.4.35
   3,5-cyclic GMP(1-) + H2O -> GMP + H+  (cytosol)
   Genes: B577_RS40715

60. Guanylate Kinase (GMP:ATP) (GK1), EC 2.7.4.8
   ATP + GMP <-> ADP + GDP  (cytosol)
   Genes: (WP_000046969.1 or B577_RS46810) or (B577_RS46810 or WP_000046969.1)

61. guanylate kinase (GMPdATP) (GK2), EC 2.7.4.8
   dATP + GMP <-> dADP + GDP  (cytosol)
   Genes: WP_000046969.1 or B577_RS46810

62. adenylate kinase (dATP) (ADK7)
   AMP + dATP <-> ADP + dADP  (cytosol)
   Genes: 1218149.3.465_17.peg

63. Nucleoside-Diphosphate Kinase (ATP:dADP) (NDPK8), EC 2.7.4.6
   ATP + dADP <-> ADP + dATP  (cytosol)
   Genes: B577_RS38845 or WP_000963846.1

64. ATP:AMP Phosphotransferase Ec:2.7.4.11 (r0345)
   ATP + dAMP(2-) <-> ADP + dADP  (cytosol)
   Genes: WP_001220237.1 or B577_RS36215 or B577_RS51275

65. GMP Reductase (GMPR), EC 1.7.1.7
   GMP + 2 H+ + NADPH -> IMP + NADP+ + Ammonium  (cytosol)
   Genes: 1218149.3.93.peg

66. Adenylosuccinate Synthase (ADSS), EC 6.3.4.4
   L-aspartate + GTP + IMP -> N6-(1,2-Dicarboxyethyl)-AMP + GDP + 2 H+ + phosphate  (cytosol)
   Genes: 1218149.3.4257.peg

67. IMP Dehydrogenase (IMPD), EC 1.1.1.205
   H2O + IMP + NAD+ -> H+ + NADH + Xanthosine 5-phosphate  (cytosol)
   Genes: 1218149.3.2538_19.peg

68. GMP Synthase (GMPS2), EC 6.3.5.2
   ATP + L-glutamine + H2O + Xanthosine 5-phosphate -> AMP + L-glutamate + GMP + 2 H+ + Diphosphate  (cytosol)
   Genes: 1218149.3.2539_17.peg

69. 5-Nucleotidase (GMP) (NTD9), EC 3.1.3.5
   GMP + H2O -> Guanosine + phosphate  (cytosol)
   Genes: B577_RS36185 or B577_RS34355 or B577_RS33885

70. Guanosine ribohydrolase (GNNUC), EC 3.2.2.1
   Guanosine + H2O -> Guanine + D-ribose  (cytosol)
   Genes: B577_RS33965

71. guanosine kinase (GSNK), EC 2.7.1.73
   ATP + Guanosine -> ADP + GMP + H+  (cytosol)
   Genes: B577_RS36200

72. Guanosine Aminohydrolase (r1384), EC 3.5.4.15
   Guanosine + H2O + H+ <-> Ammonium + xanthosine  (cytosol)
   Genes: B577_RS48570

73. Xanthosine hydrolase (XTSNH), EC 3.2.2.8
   H2O + xanthosine -> D-ribose + Xanthine  (cytosol)
   Genes: B577_RS33965

74. 5-Nucleotidase (XMP) (NTD10), EC 3.1.3.5
   H2O + Xanthosine 5-phosphate -> phosphate + xanthosine  (cytosol)
   Genes: B577_RS34355 or B577_RS33885 or B577_RS36185

75. Ribonucleoside-Diphosphate Reductase (ADP) (RNDR1), EC 1.17.4.1
   ADP + Reduced thioredoxin -> dADP + H2O + Oxidized thioredoxin  (cytosol)
   Genes: B577_RS38445 or (B577_RS42310 and B577_RS42320 and B577_RS42315) or B577_RS38450

76. Ribonucleoside-Diphosphate Reductase (GDP) (RNDR2), EC 1.17.4.1
   GDP + Reduced thioredoxin -> dGDP + H2O + Oxidized thioredoxin  (cytosol)
   Genes: B577_RS38445 or (B577_RS42315 and B577_RS42310 and B577_RS42320) or B577_RS38450

77. Ribonucleoside-Diphosphate Reductase (UDP) (RNDR4), EC 1.17.4.1
   Reduced thioredoxin + UDP -> dUDP + H2O + Oxidized thioredoxin  (cytosol)
   Genes: B577_RS38445 or (B577_RS42310 and B577_RS42320 and B577_RS42315) or B577_RS38450

78. ribonucleoside-triphosphate reductase (ATP) (RNTR1), EC 1.17.4.2
   ATP + Reduced thioredoxin -> dATP + H2O + Oxidized thioredoxin  (cytosol)
   Genes: B577_RS33020

79. ribonucleoside-triphosphate reductase (GTP) (RNTR2), EC 1.17.4.2
   GTP + Reduced thioredoxin -> dGTP + H2O + Oxidized thioredoxin  (cytosol)
   Genes: B577_RS33020

80. Sulfate Adenylyltransferase (SADT), EC 2.7.7.4
   ATP + H+ + sulfate -> 5-adenylyl sulfate(2-) + Diphosphate  (cytosol)
   Genes: 1218149.3.2857_9.peg or 1218149.3.2858_10.peg

81. Adenylyl-Sulfate Kinase (ADSK), EC 2.7.1.25
   5-adenylyl sulfate(2-) + ATP -> ADP + H+ + Phosphoadenosine phosphosulfate  (cytosol)
   Genes: 1218149.3.2856.peg

82. 3, 5-Bisphosphate Nucleotidase (Paps) (BPNT2), EC 3.1.3.7
   H2O + Phosphoadenosine phosphosulfate -> 5-adenylyl sulfate(2-) + phosphate  (cytosol)
   Genes: WP_001241924.1

83. Thymidine Kinase (ATP:Thymidine) (TMDK1), EC 2.7.1.145, 2.7.1.21
   ATP + Thymidine -> ADP + dTMP + H+  (cytosol)
   Genes: (WP_000068097.1 or B577_RS28880) or WP_001173663.1

84. UMP Kinase (UMPK), EC 2.7.4.14, 2.7.4.22, 2.7.4.4
   ATP + UMP <-> ADP + UDP  (cytosol)
   Genes: (B577_RS51275 or B577_RS36215 or WP_001220237.1) or (WP_000046969.1 or B577_RS46810)

85. ITPcytidine 5-phosphotransferase (CYTDK3), EC 2.7.4.14
   Cytidine + ITP(3-) -> CMP + H+ + IDP(3-)  (cytosol)
   Genes: (WP_000125006.1 or B577_RS49440) or (WP_000806780.1 or B577_RS41460)

86. Nucleoside-Diphosphate Kinase (ATP:IDP) (NDPK9), EC 2.7.4.6
   ATP + IDP(3-) <-> ADP + ITP(3-)  (cytosol)
   Genes: B577_RS38845 or WP_000963846.1

Genes: B577_RS32785, 1218149.3.465_17.peg, B577_RS51275, WP_001220237.1, B577_RS36215, B577_RS42725, WP_000281718.1, B577_RS40810, WP_001270913.1, B577_RS43665, B577_RS40725, 1218149.3.2856.peg, 1218149.3.4257.peg, B577_RS48225, WP_000428191.1, B577_RS43405, B577_RS32790, WP_001241924.1, B577_RS40715, B577_RS41585, B577_RS41245, WP_000207654.1, B577_RS48780, WP_000132082.1, WP_000806780.1, B577_RS41460, WP_000125006.1, B577_RS49440, B577_RS30725, WP_000565569.1, WP_001234783.1, B577_RS48775, WP_000046969.1, B577_RS46810, WP_000535399.1, B577_RS44785, B577_RS28880, WP_000068097.1, WP_001173663.1, B577_RS33575, WP_001119761.1, WP_000224870.1, 1218149.3.93.peg, 1218149.3.2539_17.peg, B577_RS33965, B577_RS36200, B577_RS42600, WP_001089447.1, WP_000353754.1, 1218149.3.2538_19.peg, B577_RS38845, WP_000963846.1, 1218149.3.2557_16.peg, B577_RS34355, B577_RS33885, B577_RS36185, WP_000146443.1, B577_RS46800, B577_RS41565, B577_RS37715, B577_RS38445, B577_RS42310, B577_RS42320, B577_RS42315, B577_RS38450, B577_RS33020, 1218149.3.2857_9.peg, 1218149.3.2858_10.peg, 1218149.3.2935_20.peg, B577_RS48570